isopropanol biosynthesis (engineered) in an organism or community that the file does not name
Subsystem of ER (cumbof/muODE), a genome-scale metabolic model of an organism or community that the file does not name. It holds 21 reactions and 1 gene.

1. Succinyl-CoA:acetyl-CoA C-acyltransferase (rxn00598_c0), EC 2.3.1.16, 2.3.1.9
   CoA + 3-Oxoadipyl-CoA → Acetyl-CoA + Succinyl-CoA  (cytosol)
   Genes: CP001107_1_636

2. Acetyl-CoA:acetyl-CoA C-acetyltransferase (rxn00178_c0), EC 2.3.1.16, 2.3.1.9
   2 Acetyl-CoA ⇌ CoA + Acetoacetyl-CoA  (cytosol)
   Genes: CP001107_1_636

3. acetyl-CoA:propanoyl-CoA 2-C-acetyltransferase (rxn00676_c0), EC 2.3.1.16, 2.3.1.9
   Acetyl-CoA + Propionyl-CoA ⇌ CoA + 2-Methylacetoacetyl-CoA  (cytosol)
   Genes: CP001107_1_636

4. butanoyl-CoA:acetyl-CoA C-butanoyltransferase (rxn00874_c0), EC 2.3.1.16, 2.3.1.9
   Acetyl-CoA + Butyryl-CoA ⇌ CoA + 3-Oxohexanoyl-CoA  (cytosol)
   Genes: CP001107_1_636

5. Octanoyl-CoA:acetyl-CoA C-acyltransferase (rxn02680_c0), EC 2.3.1.16, 2.3.1.9
   Acetyl-CoA + Octanoyl-CoA ⇌ CoA + 3-Oxodecanoyl-CoA  (cytosol)
   Genes: CP001107_1_636

6. myristoyl-CoA:acetylCoA C-myristoyltransferase (rxn02804_c0), EC 2.3.1.16, 2.3.1.9
   Acetyl-CoA + Myristoyl-CoA ⇌ CoA + 3-Oxopalmitoyl-CoA  (cytosol)
   Genes: CP001107_1_636

7. Decanoyl-CoA:acetyl-CoA C-acyltransferase (rxn03243_c0), EC 2.3.1.16, 2.3.1.9
   Acetyl-CoA + Decanoyl-CoA ⇌ CoA + 3-Oxododecanoyl-CoA  (cytosol)
   Genes: CP001107_1_636

8. Hexanoyl-CoA:acetyl-CoA C-acyltransferase (rxn03248_c0), EC 2.3.1.16, 2.3.1.9
   Acetyl-CoA + Hexanoyl-CoA ⇌ CoA + 3-Oxooctanoyl-CoA  (cytosol)
   Genes: CP001107_1_636

9. rxn03796 (rxn03796_c0), EC 2.3.1.16, 2.3.1.9
   CoA + Benzoyl acetyl-CoA ⇌ H+ + Acetyl-CoA + Benzoyl-CoA  (cytosol)
   Genes: CP001107_1_636

10. Acyl-CoA:acetyl-CoA C-acyltransferase (rxn05831_c0), EC 2.3.1.16, 2.3.1.9
   Acetyl-CoA + Acyl-CoA ⇌ CoA + 3-Oxoacyl-CoA  (cytosol)
   Genes: CP001107_1_636

11. pyruvate ferredoxin oxidoreductase (rxn05938_c0), EC 1.2.7.1
   H+ + CO2 + Acetyl-CoA + 2 Reducedferredoxin ⇌ Pyruvate + CoA + 2 Oxidizedferredoxin  (cytosol)

12. Lauroyl-CoA:acetyl-CoA C-acyltransferase (rxn06510_c0), EC 2.3.1.16, 2.3.1.9
   Acetyl-CoA + Lauroyl-CoA ⇌ CoA + 3-Oxotetradecanoyl-CoA  (cytosol)
   Genes: CP001107_1_636

13. rxn07681 (rxn07681_c0), EC 2.3.1.16, 2.3.1.9
   Acetyl-CoA + OPC6-CoA ⇌ CoA + 3-Oxo-OPC8-CoA  (cytosol)
   Genes: CP001107_1_636

14. rxn07685 (rxn07685_c0), EC 2.3.1.16, 2.3.1.9
   Acetyl-CoA + OPC4-CoA ⇌ CoA + 3-Oxo-OPC6-CoA  (cytosol)
   Genes: CP001107_1_636

15. rxn07689 (rxn07689_c0), EC 2.3.1.16, 2.3.1.9
   Acetyl-CoA + (+)-7-Isojasmonic acid CoA ⇌ CoA + 3-Oxo-OPC4-CoA  (cytosol)
   Genes: CP001107_1_636

16. rxn07727 (rxn07727_c0), EC 2.3.1.16, 2.3.1.9
   Acetyl-CoA + (4Z,7Z,10Z,13Z,16Z,19Z)-Docosahexaenoyl-CoA ⇌ CoA + (6Z,9Z,12Z,15Z,18Z,21Z)-3-Oxotetracosahexa-6,9,12,15,18,21-enoyl-CoA  (cytosol)
   Genes: CP001107_1_636

17. rxn07743 (rxn07743_c0), EC 2.3.1.16, 2.3.1.9
   Acetyl-CoA + (4Z,7Z,10Z,13Z,16Z)-Docosapentaenoyl-CoA ⇌ CoA + (6Z,9Z,12Z,15Z,18Z)-3-Oxotetracosapenta-6,9,12,15,18-enoyl-CoA  (cytosol)
   Genes: CP001107_1_636

18. 7-methyl-3-oxo-6-octenoyl-CoA:acetyl-CoA C-acyltransferase (rxn07880_c0), EC 2.3.1.16, 2.3.1.9
   CoA + 7-Methyl-3-oxo-6-octenoyl-CoA ⇌ Acetyl-CoA + 5-Methylhex-4-enoyl-CoA  (cytosol)
   Genes: CP001107_1_636

19. 3-methylcrotonyl-CoA:acetyl-CoA C-acyltransferase (rxn07884_c0), EC 2.3.1.16, 2.3.1.9
   CoA + 5-Methyl-3-oxo-4-hexenoyl-CoA ⇌ H+ + Acetyl-CoA + Dimethylacryloyl-CoA  (cytosol)
   Genes: CP001107_1_636

20. acetyl-CoA C-acyltransferase, putative / 3-ketoacyl-CoA thiolase, putative (rxn03288_c0), EC 2.3.1.16, 2.3.1.9
   CoA + 3alpha,7alpha-Dihydroxy-5beta-24-oxocholestanoyl-CoA → Propionyl-CoA + Chenodeoxyglycocholoyl-CoA  (cytosol)
   Genes: CP001107_1_636

21. 3-ketoacyl-CoA thiolase (rxn08767_c0), EC 2.3.1.16, 2.3.1.9
   CoA + 3-Oxostearoyl-CoA → H+ + Acetyl-CoA + Palmitoyl-CoA  (cytosol)
   Genes: CP001107_1_636